One subsystem of Arnold2014_WT_Cntl_Loopless_100140 (HAHerrmann/FluxSamplingCol0Fum2), a genome-scale metabolic model of Arabidopsis thaliana: 3 reactions and 9 genes.

1. inorganic PPiase, EC 3.6.1.1
   H2O, water + Diphosphate, Pyrophosphate => 2 Orthophosphate  (chloroplast)
   Genes: PPa6 [AT5G09650]

2. inorganic PPiase, EC 3.6.1.1
   Diphosphate, Pyrophosphate + H2O, water => 2 Orthophosphate + H+, proton  (cytosol)
   Genes: PPa3 [AT2G46860] or PPa1 [AT1G01050] or PPa4 [AT3G53620] or PPa2 [AT2G18230]

3. PPi-dep.  Phosphofructokinase, EC 2.7.1.90
   Diphosphate, Pyrophosphate + Fructose 6-phosphate => Orthophosphate + H+, proton + Fructose 1,6-bisphosphate  (cytosol)
   Genes: AT1G20950 or AT1G76550 or AT1G12000 or MEE51 [AT4G04040] Closed in the default model.

Genes: PPa6, PPa3, PPa1, PPa4, PPa2, AT1G20950, AT1G76550, AT1G12000, MEE51

Subsystem: pyrophosphate recycling